Bacteroides_intestinalis (ChildrenGutMicrobialGEMs): Terpenoid backbone biosynthesis
Organism: Bacteroides intestinalis
14 reactions.

1. isopentenyl-diphosphate:NAD(P)+ oxidoreductase (rxn04113), EC 1.17.1.2
   H+ + NADPH + 1-Hydroxy-2-methyl-2-butenyl 4-diphosphate => H2O + NADP + Isopentenyldiphosphate  (cyrosol)

2. trans,trans-Farnesyl-diphosphate:isopentenyl-diphosphate (rxn01486), EC 2.5.1.29
   Isopentenyldiphosphate + Farnesyldiphosphate => PPi + Geranylgeranyl diphosphate  (cyrosol)

3. di-trans,poly-cis-Decaprenyl-diphosphate:isopentenyl-diphosphate (rxn04308), EC 2.5.1.31
   7 Isopentenyldiphosphate + trans,trans,cis-Geranylgeranyl diphosphate => 7 PPi + Bactoprenyl diphosphate  (cyrosol)

4. Isopentenyl-diphosphate delta3-delta2-isomerase (rxn00830), EC 5.3.3.2
   Isopentenyldiphosphate <=> DMAPP  (cyrosol)

5. Dimethylallyl-diphosphate:isopentenyl-diphosphate (rxn01213), EC 2.5.1.1
   Isopentenyldiphosphate + DMAPP => PPi + Geranyldiphosphate  (cyrosol)

6. Geranyl-diphosphate:isopentenyl-diphosphate geranyltrans-transferase (rxn01466), EC 2.5.1.1
   Isopentenyldiphosphate + Geranyldiphosphate => PPi + Farnesyldiphosphate  (cyrosol)

7. decaprenyl synthase (rxn10785), EC 2.5.1.91
   7 Isopentenyldiphosphate + Farnesyldiphosphate => 7 PPi + all trans Decaprenyl diphosphate  (cyrosol)
   Genes: unknown gene

8. dimethyallyl diphosphate:NADP+ oxidoreductase (rxn04996), EC 1.17.1.2
   H+ + NADPH + 1-Hydroxy-2-methyl-2-butenyl 4-diphosphate => H2O + NADP + DMAPP  (cyrosol)

9. 1-Deoxy-D-xylulose-5-phosphate isomeroreductase (rxn03958), EC 1.1.1.267
   NADP + 2-C-methyl-D-erythritol4-phosphate <=> H+ + NADPH + 1-deoxy-D-xylulose5-phosphate  (cyrosol)

10. 1-hydroxy-2-methyl-2-(E)-butenyl 4-diphosphate reductase (ipdp) (rxn08756), EC 1.17.1.2
   H+ + NADH + 1-Hydroxy-2-methyl-2-butenyl 4-diphosphate => H2O + NAD + Isopentenyldiphosphate  (cyrosol)

11. 1-hydroxy-2-methyl-2-(E)-butenyl 4-diphosphate reductase (dmpp) (rxn08352), EC 1.17.1.2
   H+ + NADH + 1-Hydroxy-2-methyl-2-butenyl 4-diphosphate => H2O + NAD + DMAPP  (cyrosol)

12. CTP: 2-C-Methyl-D-erythritol 4-phosphate cytidylyltransferase (rxn03907), EC 2.7.7.60
   CTP + 2-C-methyl-D-erythritol4-phosphate <=> PPi + 4--cytidine5-diphospho-2-C-methyl-D-erythritol  (cyrosol)

13. ATP: 4-(Cytidine 5'-diphospho)-2-C-methyl-D-erythritol (rxn03908), EC 2.7.1.148
   ATP + 4--cytidine5-diphospho-2-C-methyl-D-erythritol <=> ADP + 2-phospho-4--cytidine5-diphospho-2-C-methyl-D-erythritol  (cyrosol)

14. 2-Phospho-4-(cytidine 5'-diphospho)-2-C-methyl-D-erythritol (rxn03910), EC 4.6.1.12
   2-phospho-4--cytidine5-diphospho-2-C-methyl-D-erythritol <=> 2-C-methyl-D-erythritol2-4-cyclodiphosphate + CMP  (cyrosol)